One subsystem of AGORA2 Escherichia coli KTE62, a genome-scale metabolic model of Escherichia coli KTE62, version 2.01: 15 reactions and 23 genes.

1. 4-amino-5-hydroxymethyl-2-methylpyrimidine synthetase
   5-amino-1-(5-phospho-D-ribosyl)imidazole + H2O => 4-Amino-5-hydroxymethyl-2-methylpyrimidine + glycolaldehyde + 0.5 O2 + phosphate  (cytosol)
   Genes: A1SW_RS00085
   MetaNetX MNXR80464

2. hydroxymethylpyrimidine kinase (ATP), EC 2.7.1.49
   4-Amino-5-hydroxymethyl-2-methylpyrimidine + ATP => 4-Amino-2-methyl-5-phosphomethylpyrimidine + ADP + H+  (cytosol)
   Genes: A1SW_RS10255
   MetaNetX MNXR2985

3. phosphomethylpyrimidine kinase, EC 2.7.4.7
   4-Amino-2-methyl-5-phosphomethylpyrimidine + ATP => 2-Methyl-4-amino-5-hydroxymethylpyrimidine diphosphate + ADP  (cytosol)
   Genes: 1182669.3.2929_18.peg
   MetaNetX MNXR69768

4. thiamine-phosphate diphosphorylase, EC 2.5.1.3
   2-Methyl-4-amino-5-hydroxymethylpyrimidine diphosphate + 4-Methyl-5-(2-phosphoethyl)-thiazole + H+ => Diphosphate + Thiamin monophosphate  (cytosol)
   Genes: A1SW_RS00090
   MetaNetX MNXR55960

5. Thiamin Phosphatase, EC 3.1.3.1, 3.1.3.100, 3.1.3.2
   H2O + Thiamin monophosphate => phosphate + Thiamin  (cytosol)
   Genes: WP_001298457.1
   KEGG R02135; MetaNetX MNXR104823

6. thiamine kinase, EC 2.7.1.89
   ATP + Thiamin => ADP + H+ + Thiamin monophosphate  (cytosol)
   Genes: WP_001116600.1 or A1SW_RS15705

7. thiamine-phosphate kinase, EC 2.7.4.16
   ATP + Thiamin monophosphate => ADP + Thiamine diphosphate  (cytosol)
   Genes: A1SW_RS19010 or WP_000742109.1

8. Thiamine-phosphate diphosphorylase
   2-Methyl-4-amino-5-hydroxymethylpyrimidine diphosphate + 4-Methyl-5-[2-(phosphonooxy)ethyl]-1,3-thiazole-2-carboxylate + 2 H+ <=> CO2 + Diphosphate + Thiamin monophosphate  (cytosol)
   Genes: 1182669.3.5050_5.peg

9. thiaminase, EC 3.5.99.2
   H2O + Thiamin => 4-Amino-5-hydroxymethyl-2-methylpyrimidine + 4-Methyl-5-(2-hydroxyethyl)-thiazole + H+  (cytosol)
   Genes: WP_001237072.1 or A1SW_RS17660 or WP_000766886.1
   MetaNetX MNXR5106

10. hydroxyethylthiazole kinase, EC 2.7.1.50
   4-Methyl-5-(2-hydroxyethyl)-thiazole + ATP => 4-Methyl-5-(2-phosphoethyl)-thiazole + ADP + H+  (cytosol)
   Genes: A1SW_RS10250 or WP_001195614.1
   MetaNetX MNXR2946

11. 4-amino-2-methyl-5-phosphomethylpyrimidine synthetase
   5-amino-1-(5-phospho-D-ribosyl)imidazole + H2O + NAD+ => 4-Amino-2-methyl-5-phosphomethylpyrimidine + 2 Formate + 3 H+ + NADH  (cytosol)
   MetaNetX MNXR68362

12. 4-amino-2-methyl-5-phosphomethylpyrimidine synthetase
   5-amino-1-(5-phospho-D-ribosyl)imidazole + S-Adenosyl-L-methionine => 4-Amino-2-methyl-5-phosphomethylpyrimidine + carbon monoxide + 5-Deoxyadenosine + Formate + 2 H+ + L-methionine  (cytosol)
   Genes: 1182669.3.5051_16.peg

13. tRNA uracil 4-sulfurtransferase
   Adenylyl-[ThiS protein] + S-sulfanylcysteine-[IscS protein] + NADPH <=> AMP + HS-[IscS protein] + NADP+ + Thiocarboxy-[ThiS protein]  (cytosol)
   Genes: 1182669.3.1042_15.peg

14. Thiazole synthase
   1-deoxy-D-xylulose 5-phosphate + Iminoglycine + Thiocarboxy-[ThiS protein] <=> 2-[(2R,5Z)-2-Carboxy-4-methylthiazol-5(2H)-ylidene]ethyl phosphate + 2 H2O + H+ + [ThiS protein]  (cytosol)
   Genes: 1182669.3.5047.peg

15. thiazole phosphate synthesis
   ATP + L-cysteine + 1-deoxy-D-xylulose 5-phosphate + L-tyrosine => 4-Hydroxy-benzyl alcohol + 4-Methyl-5-(2-phosphoethyl)-thiazole + L-alanine + AMP + CO2 + H2O + H+ + Diphosphate  (cytosol)
   Genes: A1SW_RS00105 and (WP_001166228.1 or A1SW_RS00100) and WP_000144575.1 and unknown gene and A1SW_RS00095 and unknown gene
   MetaNetX MNXR69971

Subsystem: Thiamine metabolism